One subsystem of filtered-Reactions.tbl (DriesClose/Validation-PaRMMoSaHN), a genome-scale metabolic model of an organism or community that the file does not name: 6 reactions and 2 genes.

1. D-glucose-6-phosphate aldose-ketose-isomerase, EC 5.3.1.9
   D-glucose-6-phosphate <=> D-fructose-6-phosphate  (cytosol)
   Genes: BCPNCO_13750

2. L-glutamine:D-fructose-6-phosphate isomerase (deaminating), EC 2.6.1.16, 5.3.1.19
   L-Glutamine + D-fructose-6-phosphate <=> L-Glutamate + D-Glucosamine phosphate  (cytosol)
   Genes: BCPNCO_00925

3. L-glutamine:D-fructose-6-phosphate isomerase (deaminating), EC 2.6.1.16, 5.3.1.19
   L-Glutamine + 6-O-phosphonato-beta-D-fructofuranose <=> L-Glutamate + D-Glucosamine phosphate  (cytosol)
   Genes: BCPNCO_00925

4. beta-D-Glucose 6-phosphate ketol-isomerase, EC 5.3.1.9
   beta-D-Glucose 6-phosphate <=> D-fructose-6-phosphate  (cytosol)
   Genes: BCPNCO_13750

5. alpha-D-Glucose 6-phosphate ketol-isomerase, EC 5.3.1.9
   D-glucose-6-phosphate <=> beta-D-Glucose 6-phosphate  (cytosol)
   Genes: BCPNCO_13750

6. alpha-D-Glucose 6-phosphate ketol-isomerase, EC 5.3.1.9
   6-O-phosphonato-alpha-D-glucopyranose <=> 6-O-phosphonato-beta-D-fructofuranose  (cytosol)
   Genes: BCPNCO_13750

Genes: BCPNCO_00925, BCPNCO_13750

Subsystem: UDP-N-acetyl-D-galactosamine biosynthesis III